. (ModelSEED/MicrobiomeNotebooks): Riboflavin metabolism
Organism: Akkermansia muciniphila
10 reactions and 5 genes.
The model file names no subsystems; reactions are grouped by the subsystem or pathway that their identifiers have in BiGG, VMH, KEGG or MetaCyc, so a group may be only a fragment of its pathway.

1. D-ribulose 5-phosphate formate-lyase (L-3,4-dihydroxybutan-2-one 4-phosphate-forming), EC 4.1.99.12
   D-Ribulose5-phosphate => Formate + H+ + 3-4-dihydroxy-2-butanone4-phosphate  (cytosol)
   Genes: IKGMED_02210

2. 5-amino-6-(D-ribitylamino)uracil butanedionetransferase, EC 2.5.1.78
   4--1-D-Ribitylamino-5-aminouracil + 3-4-dihydroxy-2-butanone4-phosphate => 2 H2O + Phosphate + H+ + 6-7-Dimethyl-8--1-D-ribityllumazine  (cytosol)
   Genes: IKGMED_02215

3. 6,7-Dimethyl-8-(1-D-ribityl)lumazine:6,7-dimethyl-8-(1-D-ribityl)lumazine 2,3-butanediyltransferase, EC 2.5.1.9
   H+ + 2 6-7-Dimethyl-8--1-D-ribityllumazine => Riboflavin + 4--1-D-Ribitylamino-5-aminouracil  (cytosol)
   Genes: IKGMED_08320

4. ATP:riboflavin 5'-phosphotransferase, EC 2.7.1.26
   ATP + Riboflavin <=> ADP + FMN + H+  (cytosol)
   Genes: IKGMED_03870

5. ATP:FMN adenylyltransferase, EC 2.7.7.2
   ATP + FMN => PPi + FAD  (cytosol)
   Genes: IKGMED_03870

6. GTP 7,8-8,9-dihydrolase (diphosphate-forming), EC 3.5.4.25
   3 H2O + GTP => PPi + Formate + 3 H+ + 2,5-Diamino-6-(5'-phosphoribosylamino)-4-pyrimidineone  (cytosol)
   Genes: IKGMED_02210

7. 2,5-Diamino-6-hydroxy-4-(5-phosphoribosylamino)-pyrimidine 2-aminohydrolase, EC 3.5.4.26
   H2O + H+ + 2,5-Diamino-6-(5'-phosphoribosylamino)-4-pyrimidineone => NH3 + 5-Amino-6--5-phosphoribosylaminouracil  (cytosol)
   Genes: IKGMED_04200

8. 5-amino-6-(5-phosphoribitylamino)uracil:NADP+ 1'-oxidoreductase, EC 1.1.1.193
   NADP + 5-Amino-6--5-phosphoribitylaminouracil <=> NADPH + H+ + 5-Amino-6--5-phosphoribosylaminouracil  (cytosol)
   Genes: IKGMED_04200

9. 2,5-diamino-6-ribitylamino-4(3H)-pyrimidinone 5'-phosphate deaminase, EC 3.5.4.-
   H2O + H+ + 2,5-diamino-6-ribitylamino-4(3H)-pyrimidinone 5'-phosphate => NH3 + 5-Amino-6--5-phosphoribitylaminouracil  (cytosol)
   Genes: IKGMED_04200

10. pyrimidine phosphatase, EC 3.1.3.-, 3.1.3.104
   H2O + 5-Amino-6--5-phosphoribitylaminouracil => Phosphate + 4--1-D-Ribitylamino-5-aminouracil  (cytosol)

Genes: IKGMED_02210, IKGMED_03870, IKGMED_02215, IKGMED_08320, IKGMED_04200